One subsystem of AGORA2 Streptococcus pneumoniae EU NP05, a genome-scale metabolic model of Streptococcus pneumoniae EU NP05, version 2.01: 22 reactions and 15 genes.

1. Carbamoyl-Phosphate Synthase (Glutamine-Hydrolysing), EC 6.3.5.5
   2 ATP + L-glutamine + H2O + Bicarbonate -> 2 ADP + Carbamoyl phosphate + L-glutamate + 2 H+ + phosphate  (cytosol)
   Genes: 760881.3.1208_1.peg or 760881.3.1209_4.peg

2. aspartate carbamoyltransferase, EC 2.1.3.2
   L-aspartate + Carbamoyl phosphate -> N-Carbamoyl-L-aspartate + H+ + phosphate  (cytosol)
   Genes: 760881.3.1210_5.peg

3. Dihydroorotase, EC 3.5.2.3
   (S)-dihydroorotate + H2O <-> N-Carbamoyl-L-aspartate + H+  (cytosol)
   Genes: 760881.3.1071_6.peg

4. CTP Synthase (Glutamine), EC 6.3.4.2
   ATP + L-glutamine + H2O + UTP -> ADP + CTP + L-glutamate + 2 H+ + phosphate  (cytosol)
   Genes: 760881.3.456_19.peg

5. Fumarate dependent DHORD, EC 1.3.98.1
   (S)-dihydroorotate + Fumarate -> Orotate + Succinate  (cytosol)
   Genes: 760881.3.709_9.peg

6. Orotidine-5-phosphate pyrophosphate phosphoribosyltransferase, EC 2.4.2.10
   Orotate + 5-Phospho-alpha-D-ribose 1-diphosphate -> Orotidine 5-phosphate + Diphosphate  (cytosol)
   Genes: 760881.3.649_13.peg

7. Orotidine-5-Phosphate Decarboxylase, EC 4.1.1.23
   H+ + Orotidine 5-phosphate -> CO2 + UMP  (cytosol)
   Genes: 760881.3.648_14.peg

8. Uridine Kinase (ATP:Uridine), EC 2.7.1.213, 2.7.1.48
   ATP + Uridine -> ADP + H+ + UMP  (cytosol)
   Genes: CN25_RS08880

9. cytidine kinase (dCTP:Cytidine), EC 2.7.1.48
   Cytidine + dCTP -> CMP + dCDP + H+  (cytosol)
   Genes: CN25_RS08880

10. cytidine kinase (dUTP:Cytidine), EC 2.7.1.48
   Cytidine + dUTP -> CMP + dUDP + H+  (cytosol)
   Genes: CN25_RS08880

11. cytidine kinase (dATP:Cytidine), EC 2.7.1.48
   Cytidine + dATP -> CMP + dADP + H+  (cytosol)
   Genes: CN25_RS08880

12. cytidine kinase (dGTP:Cytidine), EC 2.7.1.48
   Cytidine + dGTP -> CMP + dGDP + H+  (cytosol)
   Genes: CN25_RS08880

13. cytidine kinase (dTTP:Cytidine), EC 2.7.1.48
   Cytidine + dTTP -> CMP + dTDP + H+  (cytosol)
   Genes: CN25_RS08880

14. uridine kinase (GTP:Uridine), EC 2.7.1.48
   GTP + Uridine -> GDP + H+ + UMP  (cytosol)
   Genes: CN25_RS08880

15. uridine kinase (ITP:Uridine), EC 2.7.1.48
   ITP(3-) + Uridine -> H+ + IDP(3-) + UMP  (cytosol)
   Genes: CN25_RS08880

16. uridine kinase (UTP:Uridine), EC 2.7.1.48
   Uridine + UTP -> H+ + UDP + UMP  (cytosol)
   Genes: CN25_RS08880

17. uridine kinase (dCTP:Uridine), EC 2.7.1.48
   dCTP + Uridine -> dCDP + H+ + UMP  (cytosol)
   Genes: CN25_RS08880

18. uridine kinase (dUTP:Uridine), EC 2.7.1.48
   dUTP + Uridine -> dUDP + H+ + UMP  (cytosol)
   Genes: CN25_RS08880

19. uridine kinase (dATP:Uridine), EC 2.7.1.48
   dATP + Uridine -> dADP + H+ + UMP  (cytosol)
   Genes: CN25_RS08880

20. uridine kinase (dGTP:Uridine), EC 2.7.1.48
   dGTP + Uridine -> dGDP + H+ + UMP  (cytosol)
   Genes: CN25_RS08880

21. uridine kinase (dTTP:Uridine), EC 2.7.1.48
   dTTP + Uridine -> dTDP + H+ + UMP  (cytosol)
   Genes: CN25_RS08880

22. yUMP synthetase, EC 4.2.1.70
   alpha-D-Ribose 5-phosphate + uracil <-> H2O + Pseudouridine 5-phosphate  (cytosol)
   Genes: (CN25_RS08890 and CN25_RS10655) or (unknown gene and CN25_RS11995 and (CN25_RS06480 or CN25_RS04840) and unknown gene and CN25_RS07640 and unknown gene)

Genes: 760881.3.1210_5.peg, 760881.3.1208_1.peg, 760881.3.1209_4.peg, 760881.3.456_19.peg, 760881.3.709_9.peg, 760881.3.1071_6.peg, 760881.3.648_14.peg, 760881.3.649_13.peg, CN25_RS08880, CN25_RS08890, CN25_RS10655, CN25_RS11995, CN25_RS06480, CN25_RS04840, CN25_RS07640

Subsystem: Pyrimidine synthesis